Carbapenem biosynthesis - Campylobacter jejuni subsp. jejuni R14
KEGG pathway cjer00332
Organism: Campylobacter jejuni subsp. jejuni R14 (Prokaryotes > Bacteria > Campylobacterota > Campylobacter)
Derived from the reference map by orthology, which does not show that the pathway is active here.
Class: Metabolism > Biosynthesis of other secondary metabolites

[Reactions]
  L-Glutamate => L-Glutamyl 5-phosphate. ATP + L-Glutamate <=> ADP + L-Glutamyl 5-phosphate (R00239, EC 2.7.2.11). Catalysed by glutamate 5-kinase: H730_00510.
  L-Glutamyl 5-phosphate => L-Glutamate 5-semialdehyde. L-Glutamate 5-semialdehyde + Orthophosphate + NADP+ <=> L-Glutamyl 5-phosphate + NADPH + H+ (R03313, EC 1.2.1.41). Catalysed by glutamate-5-semialdehyde dehydrogenase: proA (H730_03665).
